One subsystem of Path2Models BMID000000141710, a genome-scale metabolic model of Burkholderia phymatum (strain DSM 17167 / STM815): 9 reactions and 21 genes.
The model assigns no subsystems; reactions are grouped by the KEGG pathway of their KEGG reaction, so a group may be only a fragment of its pathway. Arrows are two-way because the pipeline did not curate directions.

1. ATP:D-glucose 6-phosphotransferase, EC 2.7.1.1, 2.7.1.2
   H(+) + beta-D-glucose 6-phosphate(2-) + ADP <-> ATP + D-glucopyranose  (intracellular)
   Genes: Bphy_0625
   KEGG R00299

2. dTDP-6-deoxy-L-talose:NADP+ 4-oxidoreductase, EC 1.1.1.133, 1.1.1.134
   H(+) + dTDP-4-dehydro-6-deoxy-L-mannose(2-) + NADPH <-> NADP(+) + dTDP-6-deoxy-beta-L-mannose  (intracellular)
   Genes: Bphy_1969 or Bphy_2316 or MetaCyc_GI4Z_2013_MONOMER or MetaCyc_GI4Z_2366_MONOMER
   KEGG R02776, R02777

3. dTDP-4-dehydro-6-deoxy-D-glucose 3,5-epimerase, EC 5.1.3.13
   dTDP-4-dehydro-6-deoxy-L-mannose(2-) <-> dTDP-4-dehydro-6-deoxy-alpha-D-glucose  (intracellular)
   Genes: Bphy_2317 or MetaCyc_GI4Z_2367_MONOMER
   KEGG R06514

4. dTDPglucose 4,6-hydro-lyase, EC 4.2.1.46
   H2O + dTDP-4-dehydro-6-deoxy-alpha-D-glucose <-> dTDP-alpha-D-glucose  (intracellular)
   Genes: Bphy_2319 or Bphy_2995 or Bphy_5243 or MetaCyc_GI4Z_6803_MONOMER or MetaCyc_GI4Z_2369_MONOMER
   KEGG R06513

5. dTTP:alpha-D-glucose-1-phosphate thymidylyltransferase, EC 2.7.7.24, 2.7.7.33
   H(+) + diphosphate(3-) + dTDP-alpha-D-glucose <-> H(+) + dTTP(3-) + alpha-D-glucose 1-phosphate(2-)  (intracellular)
   Genes: Bphy_2318 or MetaCyc_GI4Z_6804_MONOMER or MetaCyc_GI4Z_2368_MONOMER
   KEGG R02328

6. alpha-D-Glucose 1-phosphate 1,6-phosphomutase, EC 5.4.2.2, 5.4.2.5
   beta-D-glucose 6-phosphate(2-) <-> alpha-D-glucose 1-phosphate(2-)  (intracellular)
   Genes: Bphy_2267
   KEGG R08639

7. myo-Inositol:NAD+ 2-oxidoreductase, EC 1.1.1.18
   H(+) + NADH(2-) + 2,4,6/3,5-pentahydroxycyclohexanone <-> myo-inositol + NAD(+)  (intracellular)
   Genes: Bphy_1594 or Bphy_1595
   KEGG R01183

8. 1D-myo-Inositol 3-phosphate phosphohydrolase, EC 3.1.3.25
   H2O + 1D-myo-inositol 3-phosphate(2-) <-> myo-inositol + phosphate  (intracellular)
   Genes: Bphy_1397 or MetaCyc_GI4Z_7734_MONOMER or MetaCyc_GI4Z_6572_MONOMER
   KEGG R01187

9. 1D-myo-inositol-3-phosphate lyase (isomerizing), EC 5.5.1.4
   beta-D-glucose 6-phosphate(2-) <-> 1D-myo-inositol 3-phosphate(2-)  (intracellular)
   KEGG R07324

Genes: Bphy_0625, Bphy_1397, MetaCyc_GI4Z_7734_MONOMER, MetaCyc_GI4Z_6572_MONOMER, Bphy_1969, Bphy_2316, MetaCyc_GI4Z_2013_MONOMER, MetaCyc_GI4Z_2366_MONOMER, Bphy_2317, MetaCyc_GI4Z_2367_MONOMER, Bphy_2319, Bphy_2995, Bphy_5243, MetaCyc_GI4Z_6803_MONOMER, MetaCyc_GI4Z_2369_MONOMER, Bphy_2318, MetaCyc_GI4Z_6804_MONOMER, MetaCyc_GI4Z_2368_MONOMER, Bphy_2267, Bphy_1594, Bphy_1595

Subsystem: Streptomycin biosynthesis